One subsystem of SRR9222242.asm1 (Gibbons-Lab/2021_microbiome_course_data), a genome-scale metabolic model of an organism or community that the file does not name: 6 reactions and 8 genes.
The model file names no subsystems; reactions are grouped by the subsystem or pathway that their identifiers have in BiGG, VMH, KEGG or MetaCyc, so a group may be only a fragment of its pathway.

1. Aminoacetone:oxygen oxidoreductase(deaminating)(flavin-containing), EC 1.4.3.21, 1.4.3.4, 1.4.3.6
   Aminoacetone + H2O + O2 → Hydrogen peroxide + Methylglyoxal + Ammonium  (cytosol)
   Rhea 28186, 28187; KEGG R02529; MetaNetX MNXR95149

2. Aldose reductase (methylglyoxal), EC 1.1.1.-
   H+ + Methylglyoxal + NADPH → Acetol cytosol + NADP+  (cytosol)
   Genes: k141_107_88 or k141_63_30 or k141_74_21 or k141_79_52 or k141_98_67
   Rhea 27986, 27987; KEGG R02528; MetaNetX MNXR95788

3. D-Lactaldehyde:NAD+ 1-oxidoreductase, EC 1.1.1.78, 1.1.1.79
   H+ + Methylglyoxal + NADH → D-Lactaldehyde + NAD+  (cytosol)
   Genes: k141_74_38
   Rhea 24528, 24529; KEGG R02527; MetaNetX MNXR101008

4. Lacaldehyde reductase (R-propane-1,2-diol forming), EC 1.1.1.77
   H+ + D-Lactaldehyde + NADH ⇌ (R)-Propane-1,2-diol + NAD+  (cytosol)
   Rhea 23872, 23873; KEGG R03080; MetaNetX MNXR95713

5. Lactoylglutathione lyase, EC 4.4.1.5
   Reduced glutathione + Methylglyoxal → (R)-S-Lactoylglutathione  (cytosol)
   Genes: k141_107_12 or k141_29_18
   Rhea 19069, 19070; KEGG R02530; MetaNetX MNXR100355

6. Methylglyoxal synthase, EC 4.2.3.3
   Dihydroxyacetone phosphate → Methylglyoxal + Phosphate  (cytosol)
   Genes: none (spontaneous)
   Rhea 17937, 17938; KEGG R01016; MetaNetX MNXR101551

Genes: k141_107_88, k141_63_30, k141_74_21, k141_79_52, k141_98_67, k141_74_38, k141_107_12, k141_29_18

Subsystem: Methylglyoxal Metabolism